A KEGG organism pathway
Organism: Endosymbiont of Bathymodiolus septemdierum (Prokaryotes > Bacteria > other Gammaproteobacteria > unclassified Gammaproteobacteria)
Genes are placed on KEGG's reference pathway by orthology. The organism may not use every step.

## Reactions
D-Ornithine <=> 5-Amino-2-oxopentanoic acid. D-Ornithine + 2-Oxo acid <=> 5-Amino-2-oxopentanoic acid + D-Amino acid (R02459, EC 2.6.1.21). Catalysed by D-alanine transaminase: dat (BSEPE_0541).
D-Arginine <=> 5-Guanidino-2-oxopentanoate. D-Arginine + 2-Oxo acid <=> 5-Guanidino-2-oxopentanoate + D-Amino acid (R02924, EC 2.6.1.21). Catalysed by D-alanine transaminase: dat.
L-Alanine <=> D-Alanine (R00401, EC 5.1.1.1). Catalysed by alanine racemase: alr (BSEPE_0499).
D-Alanine <=> Pyruvate. D-Alanine + 2-Oxoglutarate <=> Pyruvate + D-Glutamate (R01148, EC 2.6.1.21). Catalysed by D-alanine transaminase: dat.
D-Alanine => D-Alanyl-D-alanine. ATP + 2 D-Alanine <=> ADP + Orthophosphate + D-Alanyl-D-alanine (R01150, EC 6.3.2.4). Catalysed by D-alanine-D-alanine ligase: ddl (BSEPE_1113).
D-Alanine <=> Pyruvate. D-Amino acid + Pyruvate <=> 2-Oxo acid + D-Alanine (R01344, EC 2.6.1.21). Catalysed by D-alanine transaminase: dat.
D-Glutamate => UDP-N-acetylmuramoyl-L-alanyl-D-glutamate. ATP + UDP-N-acetylmuramoyl-L-alanine + D-Glutamate <=> ADP + Orthophosphate + UDP-N-acetylmuramoyl-L-alanyl-D-glutamate (R02783, EC 6.3.2.9). Catalysed by UDP-N-acetylmuramoylalanine--D-glutamate ligase: murD (BSEPE_1124).
D-Phenylalanine <=> Phenylpyruvate. D-Phenylalanine + 2-Oxoglutarate <=> Phenylpyruvate + D-Glutamate (R01582, EC 2.6.1.21). Catalysed by D-alanine transaminase: dat.
LL-2,6-Diaminoheptanedioate <=> meso-2,6-Diaminoheptanedioate (R02735, EC 5.1.1.7). Catalysed by diaminopimelate epimerase: dapF (BSEPE_0898).
meso-2,6-Diaminoheptanedioate => L-Lysine. meso-2,6-Diaminoheptanedioate <=> L-Lysine + CO2 (R00451, EC 4.1.1.20). Catalysed by diaminopimelate decarboxylase: lysA (BSEPE_1369).
D-Lysine => 6-Amino-2-oxohexanoate. D-Lysine + 2-Oxo acid <=> 6-Amino-2-oxohexanoate + D-Amino acid (R02851, EC 2.6.1.21). Catalysed by D-alanine transaminase: dat.

This pathway is D-Amino acid metabolism - Endosymbiont of Bathymodiolus septemdierum.
KEGG pathway ebh00470
Class: Metabolism > Metabolism of other amino acids
